PHAs Metabolism in an organism or community that the file does not name
Subsystem of SRR9275346.asm1 (Gibbons-Lab/2021_microbiome_course_data), a genome-scale metabolic model of an organism or community that the file does not name. It holds 49 reactions and 1 gene.
The model file names no subsystems; reactions are grouped by the subsystem or pathway that their identifiers have in BiGG, VMH, KEGG or MetaCyc, so a group may be only a fragment of its pathway.

- 3 hydroxydecanoic acid + ATP + CoA -> (R)-Hydroxydecanoyl-CoA + AMP + Diphosphate in the cytosol. R 3 Hydroxyacid Acyl CoA Synthetase  C100, no gene assigned.
- (R)-Hydroxydecanoyl-CoA + H2O -> 3 hydroxydecanoic acid + CoA + H+ in the cytosol. R hydroxy acyl CoA thioesterase  C100, encoded by k141_459_8.
- 3 Hydroxy 4Z decenic acid + ATP + CoA -> 3 Hydroxy 4Z decenoyl CoA + AMP + Diphosphate in the cytosol. R 3 Hydroxyacid Acyl CoA Synthetase  C101, no gene assigned.
- 3 Hydroxy 4Z decenoyl CoA <-> 2 trans 4 cis decadienoyl CoA + H2O in the cytosol. 3 hydroxyacyl Coa dehydratase   R  3 hydroxy  4Z  decenyl CoA, no gene assigned.
- 3 Hydroxy 4Z decenoyl CoA + H2O -> 3 Hydroxy 4Z decenic acid + CoA + H+ in the cytosol. R hydroxy phenyl acyl CoA thioesterase  C101, encoded by k141_459_8.
- 3 Hydroxydodecanoic acid + ATP + CoA -> (R)-3-Hydroxydodecanoyl-CoA + AMP + Diphosphate in the cytosol. R 3 Hydroxyacid Acyl CoA Synthetase  C120, no gene assigned.
- (R)-3-Hydroxydodecanoyl-CoA + H2O -> 3 Hydroxydodecanoic acid + CoA + H+ in the cytosol. R hydroxy acyl CoA thioesterase  C120, encoded by k141_459_8.
- 3 Hydroxydodecanoic 5 en acid + ATP + CoA -> (R)-Hydroxydodecanoyl-5-en-CoA + AMP + Diphosphate in the cytosol. R 3 Hydroxyacid Acyl CoA Synthetase  C121, no gene assigned.
- (R)-Hydroxydodecanoyl-5-en-CoA + H2O -> 3 Hydroxydodecanoic 5 en acid + CoA + H+ in the cytosol. R hydroxy acyl CoA thioesterase  C121, encoded by k141_459_8.
- 3 Hydroxydodecanoic 6 en acid + ATP + CoA -> 3 hydroxy 6Z dodedecenyl CoA + AMP + Diphosphate in the cytosol. R 3 Hydroxyacid Acyl CoA Synthetase  C121d6, no gene assigned.
- 3 hydroxy 6Z dodedecenyl CoA + H2O -> 3 Hydroxydodecanoic 6 en acid + CoA + H+ in the cytosol. R hydroxy acyl CoA thioesterase  C121d6, encoded by k141_459_8.
- 3 Hydroxytetradecanoic acid + ATP + CoA -> (R)-3-hydroxytetradecanoyl-coa + AMP + Diphosphate in the cytosol. R 3 Hydroxyacid Acyl CoA Synthetase  C140, no gene assigned.
- (R)-3-hydroxytetradecanoyl-coa + H2O -> 3 Hydroxytetradecanoic acid + CoA + H+ in the cytosol. R hydroxy acyl CoA thioesterase  C140, encoded by k141_459_8.
- 3 hydroxy cis myristol 7 en + ATP + CoA -> (R)-3-hydroxy-cis-myristol-7-eoyl-CoA + AMP + Diphosphate in the cytosol. R 3 Hydroxyacid Acyl CoA Synthetase  C141, no gene assigned.
- (R)-3-hydroxy-cis-myristol-7-eoyl-CoA + H2O -> 3 hydroxy cis myristol 7 en + CoA + H+ in the cytosol. R hydroxy acyl CoA thioesterase  C141, encoded by k141_459_8.
- 3 hydroxy 5Z tetradecenic acid + ATP + CoA -> 3 hydroxy 5Z tetradecenyl CoA + AMP + Diphosphate in the cytosol. R 3 Hydroxyacid Acyl CoA Synthetase  C141, no gene assigned.
- 3 hydroxy 5Z tetradecenyl CoA + H2O -> 3 hydroxy 5Z tetradecenic acid + CoA + H+ in the cytosol. R hydroxy acyl CoA thioesterase  C141, encoded by k141_459_8.
- 3 hydroxy 5Z 8Z tetradecedienic acid + ATP + CoA -> 3 hydroxy 5Z 8Z tetradecedienyl CoA + AMP + Diphosphate in the cytosol. R 3 Hydroxyacid Acyl CoA Synthetase  C142, no gene assigned.
- 3 hydroxy 5Z 8Z tetradecedienyl CoA + H2O -> 3 hydroxy 5Z 8Z tetradecedienic acid + CoA + H+ in the cytosol. R hydroxy acyl CoA thioesterase  C142, encoded by k141_459_8.
- 3 Hydroxyhexadecanoic acid + ATP + CoA -> 3 Hydroxyhexadecanoyl CoA + AMP + Diphosphate in the cytosol. R 3 Hydroxyacid Acyl CoA Synthetase  C160, no gene assigned.
- 3 Hydroxyhexadecanoyl CoA + H2O -> 3 Hydroxyhexadecanoic acid + CoA + H+ in the cytosol. R hydroxy acyl CoA thioesterase  C160, encoded by k141_459_8.
- 3 Hydroxypentanoic acid + ATP + CoA -> 3 Hydroxpypentoyl CoA + AMP + Diphosphate in the cytosol. R 3 Hydroxyacid Acyl CoA Synthetase  C50, no gene assigned.
- 3 Hydroxpypentoyl CoA + H2O -> 3 Hydroxypentanoic acid + CoA + H+ in the cytosol. R hydroxy acyl CoA thioesterase  C50, encoded by k141_459_8.
- 3 hydroxyhexanoic acid + ATP + CoA -> (R)-Hydroxyhexanoyl-CoA + AMP + Diphosphate in the cytosol. R 3 Hydroxyacid Acyl CoA Synthetase  C60, no gene assigned.
- (R)-Hydroxyhexanoyl-CoA + H2O -> 3 hydroxyhexanoic acid + CoA + H+ in the cytosol. R hydroxy acyl CoA thioesterase  C60, encoded by k141_459_8.
- 3 hydroxyheptanoic acid + ATP + CoA -> 3 Hydroxyheptanoyl CoA + AMP + Diphosphate in the cytosol. R 3 Hydroxyacid Acyl CoA Synthetase  C70, no gene assigned.
- 3 Hydroxyheptanoyl CoA + H2O -> 3 hydroxyheptanoic acid + CoA + H+ in the cytosol. R hydroxy acyl CoA thioesterase  C70, encoded by k141_459_8.
- 3 hydroxyoctanoic acid + ATP + CoA -> (R)-Hydroxyoctanoyl-CoA + AMP + Diphosphate in the cytosol. R 3 Hydroxyacid Acyl CoA Synthetase  C80, no gene assigned.
- (R)-Hydroxyoctanoyl-CoA + H2O -> 3 hydroxyoctanoic acid + CoA + H+ in the cytosol. R hydroxy acyl CoA thioesterase  C80, encoded by k141_459_8.
- 3 hydroxynonanoic acid + ATP + CoA -> 3 Hydroxynonanoyl CoA + AMP + Diphosphate in the cytosol. R 3 Hydroxyacid Acyl CoA Synthetase  C90, no gene assigned.
- 3 Hydroxynonanoyl CoA + H2O -> 3 hydroxynonanoic acid + CoA + H+ in the cytosol. R hydroxy acyl CoA thioesterase  C90, encoded by k141_459_8.
- 3 Hydroxy 10 phenyldecanoic acid + ATP + CoA -> 3 Hydroxyphenyldecanoyl CoA + AMP + Diphosphate in the cytosol. R 3 Hydroxyacid Acyl CoA Synthetase  Phenyl C100, no gene assigned.
- 3 Hydroxyphenyldecanoyl CoA + H2O -> 3 Hydroxy 10 phenyldecanoic acid + CoA + H+ in the cytosol. R hydroxy phenyl acyl CoA thioesterase  Phenyl C100, encoded by k141_459_8.
- 3 Hydroxyphenylbutanoic acid + ATP + CoA -> 3 Hydroxyphenylbutanoyl CoA + AMP + Diphosphate in the cytosol. R 3 Hydroxyacid Acyl CoA Synthetase  Phenyl C40, no gene assigned.
- 3 Hydroxyphenylbutanoyl CoA + H2O -> 3 Hydroxyphenylbutanoic acid + CoA + H+ in the cytosol. R hydroxy phenyl acyl CoA thioesterase  Phenyl C40, encoded by k141_459_8.
- 3 Hydroxy 5 phenylpentanoic acic + ATP + CoA -> 3 Hydroxyphenylpentanoyl CoA + AMP + Diphosphate in the cytosol. R 3 Hydroxyacid Acyl CoA Synthetase  Phenyl C50, no gene assigned.
- 3 Hydroxyphenylpentanoyl CoA + H2O -> 3 Hydroxy 5 phenylpentanoic acic + CoA + H+ in the cytosol. R hydroxy phenyl acyl CoA thioesterase  Phenyl C50, encoded by k141_459_8.
- 3 Hydroxy 6 phenylhexanoic acid + ATP + CoA -> 3 Hydroxyphenylhexanoyl CoA + AMP + Diphosphate in the cytosol. R 3 Hydroxyacid Acyl CoA Synthetase  Phenyl C60, no gene assigned.
- 3 Hydroxyphenylhexanoyl CoA + H2O -> 3 Hydroxy 6 phenylhexanoic acid + CoA + H+ in the cytosol. R hydroxy phenyl acyl CoA thioesterase  Phenyl C60, encoded by k141_459_8.
- 3 Hydroxy 7 phenylheptanoic acid + ATP + CoA -> 3 Hydroxyphenylheptanoyl CoA + AMP + Diphosphate in the cytosol. R 3 Hydroxyacid Acyl CoA Synthetase  Phenyl C70, no gene assigned.
- 3 Hydroxyphenylheptanoyl CoA + H2O -> 3 Hydroxy 7 phenylheptanoic acid + CoA + H+ in the cytosol. R hydroxy phenyl acyl CoA thioesterase  Phenyl C70, encoded by k141_459_8.
- 3 Hydroxy 8 phenyloctanoic acid + ATP + CoA -> 3 Hydroxyphenyloctanoyl CoA + AMP + Diphosphate in the cytosol. R 3 Hydroxyacid Acyl CoA Synthetase  Phenyl C80, no gene assigned.
- 3 Hydroxyphenyloctanoyl CoA + H2O -> 3 Hydroxy 8 phenyloctanoic acid + CoA + H+ in the cytosol. R hydroxy phenyl acyl CoA thioesterase  Phenyl C80, encoded by k141_459_8.
- 3 Hydroxy 9 phenylnonanoic acid + ATP + CoA -> 3 Hydroxyphenylnonanoyl CoA + AMP + Diphosphate in the cytosol. R 3 Hydroxyacid Acyl CoA Synthetase  Phenyl C90, no gene assigned.
- 3 Hydroxyphenylnonanoyl CoA + H2O -> 3 Hydroxy 9 phenylnonanoic acid + CoA + H+ in the cytosol. R hydroxy phenyl acyl CoA thioesterase  Phenyl C90, encoded by k141_459_8.
- 3 Hydroxy 4 acetylthiobutanoic acid + ATP + CoA -> 3 Hydroxy 4 acetylthiobutanyl CoA + AMP + Diphosphate in the cytosol. R 3 Hydroxyacid Acyl CoA Synthetase  Acetylthio C40, no gene assigned.
- 3 Hydroxy 4 acetylthiobutanyl CoA + H2O -> 3 Hydroxy 4 acetylthiobutanoic acid + CoA + H+ in the cytosol. R hydroxy acetylthio acyl CoA thioesterase  Acetylthio C40, encoded by k141_459_8.
- 3 Hydroxy 6acetylthiohexanoic acid + ATP + CoA -> 3 Hydroxy 6 acetylthiohexanoyl CoA + AMP + Diphosphate in the cytosol. R 3 Hydroxyacid Acyl CoA Synthetase  Acetylthio C60, no gene assigned.
- 3 Hydroxy 6 acetylthiohexanoyl CoA + H2O -> 3 Hydroxy 6acetylthiohexanoic acid + CoA + H+ in the cytosol. R hydroxy acetylthio acyl CoA thioesterase  Acetylthio C60, encoded by k141_459_8.